Lactobacillus crustorum strain LMG 23699 (Tjmoutinho/Lactobacillus): Glycolysis / Gluconeogenesis
Organism: Companilactobacillus crustorum
21 reactions and 33 genes.
The model file names no subsystems; reactions are grouped by the subsystem or pathway that their identifiers have in BiGG, VMH, KEGG or MetaCyc, so a group may be only a fragment of its pathway.

1. ITP:oxaloacetate carboxy-lyase (adding ITP; phosphoenolpyruvate-forming) (rxn00519_c), EC 4.1.1.32
   Oxaloacetate + ITP <=> CO2 + Phosphoenolpyruvate + IDP  (cytosol)
   Genes: 392416_._3_._peg_._786

2. ATP:pyruvate 2-O-phosphotransferase (rxn00148_c), EC 2.7.1.40
   ATP + Pyruvate <=> ADP + Phosphoenolpyruvate + H+  (cytosol)
   Genes: 392416_._3_._peg_._1460

3. GTP:oxaloacetate carboxy-lyase (adding GTP;phosphoenolpyruvate-forming) (rxn00305_c), EC 4.1.1.32
   Oxaloacetate + GTP <=> CO2 + GDP + Phosphoenolpyruvate  (cytosol)
   Genes: 392416_._3_._peg_._786

4. 2-phospho-D-glycerate hydro-lyase (phosphoenolpyruvate-forming) (rxn00459_c), EC 4.2.1.11
   2-Phospho-D-glycerate <=> H2O + Phosphoenolpyruvate  (cytosol)
   Genes: 392416_._3_._peg_._2079

5. Salicin 6-phosphate glucohydrolase (rxn03482_c), EC 3.2.1.86
   H2O + Salicin-6P => beta-D-Glucose 6-phosphate + Saligenin  (cytosol)
   Genes: (392416_._3_._peg_._1336 or 392416_._3_._peg_._175 or 392416_._3_._peg_._1820 or 392416_._3_._peg_._248 or 392416_._3_._peg_._249 or 392416_._3_._peg_._369 or 392416_._3_._peg_._370 or 392416_._3_._peg_._791 or 392416_._3_._peg_._792) or (392416_._3_._peg_._1336 or 392416_._3_._peg_._175 or 392416_._3_._peg_._1820 or 392416_._3_._peg_._248 or 392416_._3_._peg_._249 or 392416_._3_._peg_._369 or 392416_._3_._peg_._370 or 392416_._3_._peg_._791 or 392416_._3_._peg_._792)

6. beta-D-Glucose 6-phosphate ketol-isomerase (rxn02380_c), EC 5.3.1.9
   beta-D-Glucose 6-phosphate <=> D-fructose-6-phosphate  (cytosol)
   Genes: 392416_._3_._peg_._802

7. ATP:beta-D-glucose 6-phosphotransferase (rxn01169_c), EC 2.7.1.1, 2.7.1.2
   ATP + beta-D-Glucose <=> ADP + H+ + beta-D-Glucose 6-phosphate  (cytosol)
   Genes: 392416_._3_._peg_._834

8. alpha-D-Glucose 6-phosphate ketol-isomerase (rxn01977_c), EC 5.1.3.15, 5.3.1.9
   D-glucose-6-phosphate <=> beta-D-Glucose 6-phosphate  (cytosol)
   Genes: 392416_._3_._peg_._802

9. D-Glyceraldehyde-3-phosphate:NAD+ oxidoreductase(phosphorylating) (rxn00781_c), EC 1.2.1.12, 1.2.1.59
   NAD + Phosphate + Glyceraldehyde3-phosphate <=> NADH + H+ + 1,3-Bisphospho-D-glycerate  (cytosol)
   Genes: 392416_._3_._peg_._2076

10. ATP:3-phospho-D-glycerate 1-phosphotransferase (rxn01100_c), EC 2.7.2.3
   ATP + 3-Phosphoglycerate <=> ADP + 1,3-Bisphospho-D-glycerate  (cytosol)
   Genes: 392416_._3_._peg_._2077

11. 3-phospho-D-glycerate 1,2-phosphomutase (rxn01216_c), EC 5.4.2.1, 5.4.2.4
   H+ + 1,3-Bisphospho-D-glycerate <=> DPG  (cytosol)
   Genes: 392416_._3_._peg_._2053

12. (S)-Lactate:NAD+ oxidoreductase (rxn00499_c), EC 1.1.1.27
   NAD + L-Lactate <=> NADH + Pyruvate + H+  (cytosol)
   Genes: (392416_._3_._peg_._1166 or 392416_._3_._peg_._1484 or 392416_._3_._peg_._1485) or (392416_._3_._peg_._1166 or 392416_._3_._peg_._1484 or 392416_._3_._peg_._1485)

13. pyruvate:thiamin diphosphate acetaldehydetransferase (decarboxylating) (rxn00011_c), EC 1.2.4.1, 2.2.1.6, 4.1.1.1
   Pyruvate + TPP + H+ => CO2 + 2-Hydroxyethyl-ThPP  (cytosol)
   Genes: 392416_._3_._peg_._923 or (392416_._3_._peg_._1659 and 392416_._3_._peg_._1660)

14. 2-(alpha-Hydroxyethyl)thiamine diphosphate:lipoamide (rxn02342_c), EC 1.2.4.1
   Lipoamide + 2-Hydroxyethyl-ThPP <=> TPP + S-Acetyldihydrolipoamide  (cytosol)
   Genes: 392416_._3_._peg_._1659 and 392416_._3_._peg_._1660

15. acetyl-CoA:enzyme N6-(dihydrolipoyl)lysine S-acetyltransferase (rxn01871_c), EC 2.3.1.12
   Acetyl-CoA + Dihydrolipoamide <=> CoA + S-Acetyldihydrolipoamide  (cytosol)
   Genes: 392416_._3_._peg_._1658

16. D-glyceraldehyde-3-phosphate aldose-ketose-isomerase (rxn00747_c), EC 5.3.1.1
   Glyceraldehyde3-phosphate <=> Glycerone-phosphate  (cytosol)
   Genes: 392416_._3_._peg_._2078

17. Arbutin 6-phosphate glucohydrolase (rxn03481_c), EC 3.2.1.86
   H2O + Arbutin-6P => Quinol + beta-D-Glucose 6-phosphate  (cytosol)
   Genes: (392416_._3_._peg_._1336 or 392416_._3_._peg_._175 or 392416_._3_._peg_._1820 or 392416_._3_._peg_._248 or 392416_._3_._peg_._249 or 392416_._3_._peg_._369 or 392416_._3_._peg_._370 or 392416_._3_._peg_._791 or 392416_._3_._peg_._792) or (392416_._3_._peg_._1336 or 392416_._3_._peg_._175 or 392416_._3_._peg_._1820 or 392416_._3_._peg_._248 or 392416_._3_._peg_._249 or 392416_._3_._peg_._369 or 392416_._3_._peg_._370 or 392416_._3_._peg_._791 or 392416_._3_._peg_._792)

18. 2-Phospho-D-glycerate 2,3-phosphomutase (rxn01106_c), EC 5.4.2.1, 5.4.2.11, 5.4.2.12
   2-Phospho-D-glycerate <=> 3-Phosphoglycerate  (cytosol)
   Genes: 392416_._3_._peg_._1155 or 392416_._3_._peg_._438

19. Ethanol:NAD+ oxidoreductase (rxn00543_c), EC 1.1.1.1, 1.1.1.71
   NAD + Ethanol <=> NADH + H+ + Acetaldehyde  (cytosol)
   Genes: (392416_._3_._peg_._1079 or 392416_._3_._peg_._544 or 392416_._3_._peg_._732) or (392416_._3_._peg_._1079 or 392416_._3_._peg_._544 or 392416_._3_._peg_._732)

20. alpha-D-Glucose 1-phosphate 1,6-phosphomutase (rxn00704_c), EC 5.4.2.2, 5.4.2.5
   Glucose-1-phosphate <=> D-glucose-6-phosphate  (cytosol)
   Genes: 392416_._3_._peg_._1594 or 392416_._3_._peg_._1874

21. D-glucose 1-epimerase (rxn01171_c), EC 5.1.3.3
   D-Glucose <=> beta-D-Glucose  (cytosol)
   Genes: 392416_._3_._peg_._1595

Genes: 392416_._3_._peg_._1659, 392416_._3_._peg_._1660, 392416_._3_._peg_._786, 392416_._3_._peg_._1460, 392416_._3_._peg_._1336, 392416_._3_._peg_._175, 392416_._3_._peg_._1820, 392416_._3_._peg_._248, 392416_._3_._peg_._249, 392416_._3_._peg_._369, 392416_._3_._peg_._370, 392416_._3_._peg_._791, 392416_._3_._peg_._792, 392416_._3_._peg_._2076, 392416_._3_._peg_._802, 392416_._3_._peg_._1166, 392416_._3_._peg_._1484, 392416_._3_._peg_._1485, 392416_._3_._peg_._2078, 392416_._3_._peg_._1658, 392416_._3_._peg_._834, 392416_._3_._peg_._2077, 392416_._3_._peg_._1155, 392416_._3_._peg_._438, 392416_._3_._peg_._1079, 392416_._3_._peg_._544, 392416_._3_._peg_._732, 392416_._3_._peg_._923, 392416_._3_._peg_._2079, 392416_._3_._peg_._2053, 392416_._3_._peg_._1594, 392416_._3_._peg_._1874, 392416_._3_._peg_._1595